One subsystem of P1_H8 (Mvgnu/glyclact), a genome-scale metabolic model of an organism or community that the file does not name: 3 reactions.
The model file names no subsystems; reactions are grouped by the subsystem or pathway that their identifiers have in BiGG, VMH, KEGG or MetaCyc, so a group may be only a fragment of its pathway.

- L methionine R oxide + Reduced thioredoxin → H2O + L-Methionine + Oxidized thioredoxin in the cytosol. L methionine R oxide reductase  trdrd, no gene assigned. MetaNetX MNXR101485.
- L Methionine S oxide + Reduced thioredoxin → H2O + L-Methionine + Oxidized thioredoxin in the cytosol. L methionine S oxide reductase  trdrd (EC 1.8.4.13, 1.8.4.14), no gene assigned. KEGG R02025; MetaNetX MNXR101484.
- L-Cysteate + H+ → CO2 + Taurine in the cytosol. Sulfinoalanine decarboxylase (EC 4.1.1.15, 4.1.1.29), no gene assigned. Rhea 25221, 25222; KEGG R01682; MetaNetX MNXR101032.

Subsystem: Amino acids and related molecules